Citrate cycle (TCA cycle) in Pseudoflavonifractor sp. An85
Subsystem of 1965661.0 (lanl/friendlyNets), a genome-scale metabolic model of Pseudoflavonifractor sp. An85. It holds 8 reactions and 9 genes.
The model file names no subsystems; reactions are grouped by the subsystem or pathway that their identifiers have in BiGG, VMH, KEGG or MetaCyc, so a group may be only a fragment of its pathway.

- ATP + Pyruvate + H2CO3 => Oxaloacetate + ADP + Phosphate + H+ in the cytosol. Pyruvate:carbon-dioxide ligase (ADP-forming) (EC 6.4.1.1), encoded by WP_087254117.1.
- H2O + Acetyl-CoA + Oxaloacetate => CoA + H+ + Citrate in the cytosol. acetyl-CoA:oxaloacetate C-acetyltransferase (thioester-hydrolysing) (EC 2.3.3.1, 2.3.3.16, 2.3.3.3), encoded by WP_242962800.1.
- Citrate <=> H2O + cis-Aconitate in the cytosol. citrate hydro-lyase (cis-aconitate-forming) (EC 4.2.1.3, 4.2.1.4), encoded by WP_242962854.1.
- Isocitrate <=> cis-Aconitate + H2O in the cytosol. isocitrate hydro-lyase (cis-aconitate-forming) (EC 4.2.1.3), encoded by WP_242962854.1.
- L-Malate <=> H2O + Fumarate in the cytosol. (S)-malate hydro-lyase (fumarate-forming) (EC 4.2.1.2), encoded by WP_087258530.1 or WP_087256374.1.
- Isocitrate + NADP <=> NADPH + H+ + Oxalosuccinate in the cytosol. Isocitrate:NADP+ oxidoreductase (decarboxylating) (EC 1.1.1.42), encoded by WP_087253166.1.
- Oxalosuccinate + H+ => 2-Oxoglutarate + CO2 in the cytosol. oxalosuccinate carboxy-lyase (2-oxoglutarate-forming) (EC 1.1.1.42, 4.1.1.-), encoded by WP_087253166.1.
- CoA + 2-Oxoglutarate + 2 Oxidizedferredoxin => CO2 + H+ + Succinyl-CoA + 2 Reducedferredoxin in the cytosol. 2-oxoglutarate:ferredoxin oxidoreductase (decarboxylating) (EC 1.2.7.3), encoded by WP_242962864.1 or WP_087257001.1 or WP_242962865.1.

Genes: WP_087253166.1, WP_087254117.1, WP_087258530.1, WP_087256374.1, WP_242962854.1, WP_242962800.1, WP_242962864.1, WP_087257001.1, WP_242962865.1